AGORA2 Escherichia coli KTE18: Reactions with no subsystem
Organism: Escherichia coli KTE18
41 reactions and 19 genes.

reaction | equation | compartment | EC | gene rule | PMID
ATPS4pp: ATP synthase (four protons for one ATP), periplasmatic | ADP [cytosol] + 4 H+ [periplasm] + phosphate [cytosol] -> ATP [cytosol] + H2O [cytosol] + 3 H+ [cytosol] | several | - | - | -
CYTBDpp: cytochrome oxidase bd (ubiquinol-8: 2 protons), periplasmatic | 2 H+ [cytosol] + 0.5 O2 [cytosol] + Ubiquinol-8 [cytosol] -> H2O [cytosol] + 2 H+ [periplasm] + Ubiquinone-8 [cytosol] | several | - | - | -
FDH2pp: formate dehydrogenase (quinone-8: 2 protons), periplasmatic | Formate [cytosol] + 3 H+ [cytosol] + Ubiquinone-8 [cytosol] -> CO2 [cytosol] + 2 H+ [periplasm] + Ubiquinol-8 [cytosol] | several | - | - | -
FDMO: FMNH2-dependent monooxygenase | Reduced FMN + Isethionic acid + O2 -> FMN + glycolaldehyde + H2O + H+ + Sulfite | cytosol | 1.14.14.5 | WP_000055987.1 or WE3_RS15615 | -
FDMO2: FMNH2-dependent monooxygenase (methanesulfonate) | Reduced FMN + methanesulfonate + O2 -> formaldehyde + FMN + H2O + H+ + Sulfite | cytosol | 1.14.14.34, 1.14.14.5, 1.14.14. | WE3_RS15615 or WP_000055987.1 | -
FDMO3: FMNH2-dependent monooxygenase (ethanesulfonate) | ethanesulfonate + Reduced FMN + O2 -> Acetaldehyde + FMN + H2O + H+ + Sulfite | cytosol | - | WE3_RS15615 or WP_000055987.1 | -
FDMO4: FMNH2-dependent monooxygenase (butanesulfonate) | butanesulfonate + Reduced FMN + O2 -> Butanal + FMN + H2O + H+ + Sulfite | cytosol | 1.14.14.5 | WP_000055987.1 or WE3_RS15615 | -
FDMO5: FMN-dependent monooxygenase (hexanesulfonate) | Reduced FMN + hexanesulfonate + O2 -> FMN + H2O + H+ + hexanal + Sulfite | cytosol | - | WP_000055987.1 or WE3_RS15615 | -
FDMO6: FMNH2-dependent monooxygenase (sulfoacetate) | Reduced FMN + O2 + sulfoacetate -> FMN + glyoxylate + H2O + H+ + Sulfite | cytosol | - | WE3_RS15615 or WP_000055987.1 | -
FE2DH: Fe2 NAD oxidoreductase | 2 Fe2+ + H+ + NAD+ <-> 2 Fe3+ + NADH | cytosol | - | WE3_RS16420 | -
bio1 | 0.0030965 10-Formyltetrahydrofolate + 0.0030965 2-Demethylmenaquinone 8 + 0.0030965 5-Methyltetrahydrofolate + 0.0030965 acyl carrier protein + 0.025011 Peptidoglycan polymer (n subunits) + 0.0030965 Adenosylcobalamin + 0.42793 L-alanine + 0.0030965 S-Adenosyl-L-methionine + 0.2467 L-arginine + 0.20083 L-asparagine + 0.20083 L-aspartate + 40.1102 ATP + 0.0030965 calcium(2+) + 0.0030965 Chloride + 0.010648 cardiolipin (tetraoctadecanoyl, n-C18:0) + 0.010648 cardiolipin (14-methyl-hexadecanoyl, anteiso-C17) + 0.010648 cardiolipin (15-methyl-hexadecanoyl, iso-C17) + 0.0030965 CoA + 0.0030965 Co2+ + 0.025011 core oligosaccharide lipid A + 0.084104 CTP + 0.0030965 Cu2+ + 0.076147 L-cysteine + 0.01586 dATP + 0.016181 dCTP + 0.016181 dGTP + DNA replication + 0.02504 dTDP-L-rhamnose + 0.01586 dTTP + 0.0030965 FAD + 0.0030965 Fe2+ + 0.0030965 Fe3+ + 0.21909 L-glutamine + 0.21909 L-glutamate + 0.50987 Glycine + 0.0030965 Reduced glutathione + 0.13541 GTP + 35.5403 H2O + 0.079264 L-histidine + 0.2418 L-isoleucine + 0.0030965 potassium + 0.02504 KDO(2)-lipid IV(A) with laurate + 0.37539 L-leucine + 0.28544 L-lysine + 0.1278 L-methionine + 0.0030965 magnesium + 0.0030965 Mn2+ + 0.0030965 Menaquinone 8 + 0.0030965 NAD+ + 0.0030965 NADP+ + 0.010648 phosphatidylethanolamine (dioctadecanoyl, n-C18:0) + 0.010648 Phosphatidylethanolamine (14-methyl-hexadecanoyl, anteiso-C17) + 0.010648 Phosphatidylethanolamine (15-methyl-hexadecanoyl, iso-C17) + 0.010648 Phosphatidylglycerol (dioctadecanoyl, n-C18:0) + 0.010648 Phosphatidylglycerol (14-methyl-hexadecanoyl, anteiso-C17) + 0.010648 Phosphatidylglycerol (15-methyl-hexadecanoyl, iso-C17) + 0.15452 L-phenylalanine + 0.0030965 Protoheme + 0.18435 L-proline + Protein biosynthesis + 0.0030965 Putrescine + 0.0030965 Pyridoxal 5-phosphate + 0.0030965 Ubiquinone-8 + 0.0030965 Riboflavin + RNA transcription + 0.17946 L-serine + 0.0030965 Siroheme + 0.0030965 sulfate + 0.0030965 Spermidine + 0.0030965 5,6,7,8-Tetrahydrofolate + 0.0030965 Thiamine diphosphate + 0.21107 L-threonine + 0.047202 L-tryptophan + 0.12068 L-tyrosine + 0.025011 Undecaprenyl diphosphate + 0.090832 UTP + 0.35223 L-valine + 0.0030965 Zinc -> 0.025011 Peptidoglycan polymer (n-1 subunits) + 40 ADP + 0.0030965 apoprotein + Produced biomass + 0.0030965 Cobinamide + 0.0030965 5,6-Dimethylbenzimidazole + 40 H+ + 39.9969 phosphate + 0.4846 Diphosphate | cytosol | - | - | -
FLVRx: flavin reductase (NAD) | H+ + NADH + Riboflavin -> NAD+ + Reduced riboflavin | cytosol | 1.5.1.36, 1.5.1.41 | WE3_RS17580 | -
FRDO: frdo | Reduced ferredoxin + NADP+ -> Oxidized ferredoxin + H+ + NADPH | cytosol | 1.18.1.2 | WP_001523597.1 or WE3_RS00710 | -
HYD4: hydrogen:ferredoxin oxidoreductase | Reduced ferredoxin -> Oxidized ferredoxin + Hydrogen | cytosol | 1.12.7.2 | - | -
HYD1pp: hydrogenase (ubiquinone-8: 2 protons), periplasmatic | Hydrogen [cytosol] + 2 H+ [cytosol] + Ubiquinone-8 [cytosol] -> 2 H+ [periplasm] + Ubiquinol-8 [cytosol] | several | - | - | -
HYD2pp: Hydrogenase (menaquinone8: 2 protons), periplasmatic | Hydrogen [cytosol] + 2 H+ [cytosol] + Menaquinone 8 [cytosol] -> 2 H+ [periplasm] + Menaquinol 8 [cytosol] | several | - | - | -
CYOmqpp: Cytochrome oxidase, proton pump (Menaquinol), periplasmatic | 4 H+ [cytosol] + Menaquinol 8 [cytosol] + 0.5 O2 [cytosol] -> H2O [cytosol] + 4 H+ [periplasm] + Menaquinone 8 [cytosol] | several | - | - | -
NADH10: NADH dehydrogenase (menaquinone-8 & 0 protons) | H+ + Menaquinone 8 + NADH -> Menaquinol 8 + NAD+ | cytosol | 1.6.5.3 | WE3_RS14870 or WP_001295966.1 | -
CYTBD2pp: cytochrome oxidase bd (menaquinol-8: 2 protons), periplasmatic | 2 H+ [cytosol] + Menaquinol 8 [cytosol] + 0.5 O2 [cytosol] -> H2O [cytosol] + 2 H+ [periplasm] + Menaquinone 8 [cytosol] | several | - | - | -
DMSOR1: Dimethyl sulfoxide reductase (Menaquinol 8) | Dimethyl sulfoxide + Menaquinol 8 -> Dimethyl sulfide + H2O + Menaquinone 8 | cytosol | 1.8.5.3 | WE3_RS15800 and WE3_RS15795 and WE3_RS15790 | -
DMSORmqpp: Dimethyl sulfoxide reductase (Menaquinol), periplasmatic | Dimethyl sulfoxide [periplasm] + Menaquinol 8 [cytosol] -> Dimethyl sulfide [periplasm] + H2O [periplasm] + Menaquinone 8 [cytosol] | several | - | - | -
NO2rPmqpp: Ammonia-forming cytochrome c nitrite reductase, periplasmic (Menaquinol), periplasmatic | 2 H+ [periplasm] + 3 Menaquinol 8 [cytosol] + Nitrite [periplasm] -> 2 H2O [periplasm] + 3 Menaquinone 8 [cytosol] + Ammonium [periplasm] | several | - | - | -
NO3R2pp: Nitrate reductase (Menaquinol-8), periplasmatic | 2 H+ [cytosol] + Menaquinol 8 [cytosol] + Nitrate [cytosol] -> H2O [cytosol] + 2 H+ [periplasm] + Menaquinone 8 [cytosol] + Nitrite [cytosol] | several | - | - | -
NTRIR2x: nitrite Reductase (NADH) | 5 H+ + 3 NADH + Nitrite -> 2 H2O + 3 NAD+ + Ammonium | cytosol | 1.7.1.15 | 1169337.3.3987_50.peg | -
NTRIR2y: Nitrite reductase (NADP) | 5 H+ + 3 NADPH + Nitrite -> 2 H2O + 3 NADP+ + Ammonium | cytosol | 1.7.1.4 | 1169337.3.3987_50.peg | -
NTRIR5: Cytochrome c nitrite reductase | 6 Ferricytochrome c + 2 H2O + Ammonium <-> 6 Ferrocytochrome C + 8 H+ + Nitrite | cytosol | 1.7.2.2 | WE3_RS22325 or WE3_RS24585 | -
NO3rPmqpp: Respiratory nitrate reductase, periplasmic (Menaquinol), periplasmatic | Menaquinol 8 [cytosol] + Nitrate [periplasm] -> H2O [periplasm] + Menaquinone 8 [cytosol] + Nitrite [periplasm] | several | - | - | -
NO2rPuqpp: Ammonia-forming cytochrome c nitrite reductase, periplasmic (Ubiquinol), periplasmatic | 2 H+ [periplasm] + Nitrite [periplasm] + 3 Ubiquinol-8 [cytosol] -> 2 H2O [periplasm] + Ammonium [periplasm] + 3 Ubiquinone-8 [cytosol] | several | - | - | -
TMAOR1: Trimethylamine N-oxide reductase (menaquinol 8) | H+ + Menaquinol 8 + Trimethylamine N-oxide -> H2O + Menaquinone 8 + trimethylamine | cytosol | 1.6.6.9 | WE3_RS15795 and WE3_RS15790 and WE3_RS15800 | -
TMAOR1epp: Trimethylamine N-oxide reductase menaquinol 8 (extracellular) irreversible, periplasmatic | H+ [periplasm] + Menaquinol 8 [cytosol] + Trimethylamine N-oxide [periplasm] -> H2O [periplasm] + Menaquinone 8 [cytosol] + trimethylamine [periplasm] | several | - | - | -
TMAOR2epp: Trimethylamine N-oxide reductase demethylmenaquinol 8 (extracellular), periplasmatic | 2-Demethylmenaquinol 8 [cytosol] + H+ [periplasm] + Trimethylamine N-oxide [periplasm] <-> 2-Demethylmenaquinone 8 [cytosol] + H2O [periplasm] + trimethylamine [periplasm] | several | - | - | -
HYD3: Hydrogenase (Demethylmenaquinone-8: 2 protons) | 2-Demethylmenaquinone 8 + Hydrogen -> 2-Demethylmenaquinol 8 | cytosol | 1.12.99.6 | (WE3_RS05560 or WE3_RS15465) and (WE3_RS15460 or WE3_RS05575) | -
DMSOR2: Dimethyl sulfoxide reductase (Demethylmenaquinol 8) | 2-Demethylmenaquinol 8 + Dimethyl sulfoxide -> 2-Demethylmenaquinone 8 + Dimethyl sulfide + H2O | cytosol | 1.8.5.3 | WE3_RS15790 and WE3_RS15795 and WE3_RS15800 | -
NADH9: NADH dehydrogenase (demethylmenaquinone-8 & 0 protons) | 2-Demethylmenaquinone 8 + H+ + NADH -> 2-Demethylmenaquinol 8 + NAD+ | cytosol | 1.6.5.3 | WP_001295966.1 or WE3_RS14870 | -
DMSORdmqpp: Dimethyl sulfoxide reductase (2-demethylmenaquinone), periplasmatic | 2-Demethylmenaquinol 8 [cytosol] + Dimethyl sulfoxide [periplasm] -> 2-Demethylmenaquinone 8 [cytosol] + Dimethyl sulfide [periplasm] + H2O [periplasm] | several | - | - | -
TMAOR2: Trimethylamine N-oxide reductase (demethylmenaquinol 8) | 2-Demethylmenaquinol 8 + H+ + Trimethylamine N-oxide -> 2-Demethylmenaquinone 8 + H2O + trimethylamine | cytosol | 1.6.6.9 | WE3_RS15790 and WE3_RS15795 and WE3_RS15800 | -
NADH5: NADH dehydrogenase (ubiquinone-8 ) | H+ + NADH + Ubiquinone-8 -> NAD+ + Ubiquinol-8 | cytosol | 1.6.5.3 | WP_001295966.1 or WE3_RS14870 | -
NADH6pp: NADH dehydrogenase (ubiquinone-8 & 3.5 protons), periplasmatic | 4.5 H+ [cytosol] + NADH [cytosol] + Ubiquinone-8 [cytosol] -> 3.5 H+ [periplasm] + NAD+ [cytosol] + Ubiquinol-8 [cytosol] | several | - | - | -
NO3R1pp: Nitrate reductase (Ubiquinol-8), periplasmatic | 2 H+ [cytosol] + Nitrate [cytosol] + Ubiquinol-8 [cytosol] -> H2O [cytosol] + 2 H+ [periplasm] + Nitrite [cytosol] + Ubiquinone-8 [cytosol] | several | - | - | -
NO3rPuqpp: Respiratory nitrate reductase, periplasmic (Ubiquinol), periplasmatic | Nitrate [periplasm] + Ubiquinol-8 [cytosol] -> H2O [periplasm] + Nitrite [periplasm] + Ubiquinone-8 [cytosol] | several | - | - | -
SNG3PQOR: sn-glycerol 3-phosphate:quinone oxidoreductase | Glycerol 3-phosphate + Chinone <-> Dihydroxyacetone phosphate + Hydroquinone | cytosol | - | WP_001580221.1 | -